Cardiolipin Biosynthesis CL(i-13:0/i-20:0/i-21:0/18:2(9Z,11Z)) (SMP0059783, PW060727)

Organism: Homo sapiens
Category: Disease

Description
Cardiolipin (CL) is an important component of the inner mitochondrial membrane where it constitutes about 20% of the total lipid composition. It is essential for the optimal function of numerous enzymes that are involved in mitochondrial energy metabolism. (Wikipedia) Cardiolipin biosynthesis occurs mainly in the mitochondria, but there also exists an alternative synthesis route for CDP-diacylglycerol that takes place in the endoplasmic reticulum. This second route may supplement this pathway. All membrane-localized enzymes are coloured dark green in the image. First, dihydroxyacetone phosphate (or glycerone phosphate) from glycolysis is used by the cytosolic enzyme glycerol-3-phosphate dehydrogenase [NAD(+)] to synthesize sn-glycerol 3-phosphate. Second, the mitochondrial outer membrane enzyme glycerol-3-phosphate acyltransferase esterifies an acyl-group to the sn-1 position of sn-glycerol 3-phosphate to form 1-acyl-sn-glycerol 3-phosphate (lysophosphatidic acid or LPA). Third, the enzyme 1-acyl-sn-glycerol-3-phosphate acyltransferase converts LPA into phosphatidic acid (PA or 1,2-diacyl-sn-glycerol 3-phosphate) by esterifying an acyl-group to the sn-2 position of the glycerol backbone. PA is then transferred to the inner mitochondrial membrane to continue cardiolipin synthesis. Fourth, magnesium-dependent phosphatidate cytidylyltransferase catalyzes the conversion of PA into CDP-diacylglycerol. Fifth, CDP-diacylglycerol--glycerol-3-phosphate 3-phosphatidyltransferase synthesizes phosphatidylglycerophosphate (PGP). Sixth, phosphatidylglycerophosphatase and protein-tyrosine phosphatase dephosphorylates PGP to form phosphatidylglycerol (PG). Last, cardiolipin synthase catalyzes the synthesis of cardiolipin by transferring a phosphatidyl group from a second CDP-diacylglycerol to PG. It requires a divalent metal cation cofactor. Newly synthesized cardiolipins undergo remodeling, a process carried out by the enzyme tafazzin. A mutated tafazzin gene disrupts this post-synthetic remodeling and causes Barth syndrome (BTHS), an X-linked human disease (PMID: 16973164). BTHS patients seem to lack acyl specificity and consequently, many potential cardiolipin species can exist (PMID: 16226238).

Reactions
1. NADH + Dihydroxyacetone phosphate + Hydrogen Ion => NAD + Glycerol 3-phosphate; catalysed by Glycerol-3-phosphate dehydrogenase [NAD(+)], cytoplasmic (GPD1)
2. Isotridecanoyl-CoA + Glycerol 3-phosphate => Coenzyme A + LPA(i-13:0/0:0); catalysed by Glycerol-3-phosphate acyltransferase 1, mitochondrial (GPAM)
3. LPA(i-13:0/0:0) + Isoeicosanoyl-CoA => Coenzyme A + PA(i-13:0/i-20:0); catalysed by 1-acyl-sn-glycerol-3-phosphate acyltransferase epsilon (AGPAT5)
4. Cytidine triphosphate + PA(i-13:0/i-20:0) => CDP-DG(i-13:0/i-20:0) + Pyrophosphate; catalysed by Phosphatidate cytidylyltransferase 2 (CDS2); EC 2.7.7.41
5. CDP-DG(i-13:0/i-20:0) + Glycerol 3-phosphate => Cytidine monophosphate + PGP(i-13:0/i-20:0); catalysed by CDP-diacylglycerol--glycerol-3-phosphate 3-phosphatidyltransferase, mitochondrial (PGS1); EC 2.7.8.5
6. Water + PGP(i-13:0/i-20:0) => PG(i-13:0/i-20:0) + Phosphate; catalysed by Phosphatidylglycerophosphatase and protein-tyrosine phosphatase 1 (PTPMT1)
7. PG(i-13:0/i-20:0) + CDP-DG(i-21:0/18:2(9Z,11Z)) => Cytidine monophosphate + CL(i-13:0/i-20:0/i-21:0/18:2(9Z,11Z)); catalysed by Cardiolipin synthase (CRLS1)

Linked pathways
Glycolysis via Dihydroxyacetone phosphate

Proteins
Phosphatidate cytidylyltransferase 2 (CDS2, O95674); Cardiolipin synthase (CRLS1, Q9UJA2); CDP-diacylglycerol--glycerol-3-phosphate 3-phosphatidyltransferase, mitochondrial (PGS1, Q32NB8); Glycerol-3-phosphate acyltransferase 1, mitochondrial (GPAM, Q9HCL2); Glycerol-3-phosphate dehydrogenase [NAD(+)], cytoplasmic (GPD1, P21695); Phosphatidylglycerophosphatase and protein-tyrosine phosphatase 1 (PTPMT1, Q8WUK0); 1-acyl-sn-glycerol-3-phosphate acyltransferase epsilon (AGPAT5, Q9NUQ2)

Metabolites
CDP-DG(i-13:0/i-20:0); CDP-DG(i-21:0/18:2(9Z,11Z)); CL(i-13:0/i-20:0/i-21:0/18:2(9Z,11Z)); Coenzyme A; Cytidine monophosphate; Cytidine triphosphate; Dihydroxyacetone phosphate; Glycerol 3-phosphate; Hydrogen Ion; Isoeicosanoyl-CoA; Isotridecanoyl-CoA; LPA(i-13:0/0:0); NAD; NADH; PA(i-13:0/i-20:0); PG(i-13:0/i-20:0); PGP(i-13:0/i-20:0); Phosphate; Pyrophosphate; Water

References
PMID 16678169, PMID 21173190, PMID 22409430, PMID 18238778, PMID 16460752, PMID 24549054, PMID 7772607, PMID 14702039, PMID 17974005